Triacylglycerol Degradation TG(20:0/22:1(13Z)/22:1(13Z)) (SMP0013616, PW014480)

Organism: Arabidopsis thaliana
Category: Metabolite Pathway / Metabolic

Description:
In higher plants, the primary seed storage reserve is triacylglycerol rather than carbohydrates. Thus, triacylglycerol degradation is an important pathway from which plants obtain energy for growth. First, triacylglycerol lipase, an enzyme localized to the oil body (storage vacuole) membrane, catalyzes the conversion of a triglyceride into a 1,2-diglyceride. Second, the predicted enzyme diglyceride lipase (coloured orange in the image) is theorized to catalyze the conversion of a 1,2-diglyceride iinto a 2-acylglycerol. Third, a 2-acylglycerol is spontaneously converted into a 1-monoglyceride. Fourth, acylhydrolase catalyzes the conversion of a 1-monoglyceride into glycerol. Fifth, glycerol kinase catalyzes the conversion of glycerol into glycerol 3-phosphate. Sixth, glycerol-3-phosphate dehydrogenase (coloured dark green in the image), localized to the mitochondrial inner membrane, catalyzes the conversion of glycerol 3-phosphate into glycerone phosphate.

Proteins:
glycerol kinase (NHO1, Q9M8L4); acylhydrolase (DSEL, O49523); glycerol 3-phosphate transporter (?, Z0Z000); glycerol-3-phosphate dehydrogenase (SDP6, Q9SS48); diglyceride lipase (?, Z0Z000); triacylglycerol lipase (SDP1, Q9LZA6)

Metabolites:
Adenosine diphosphate; Adenosine triphosphate; Arachidic acid; DG(20:0/22:1(13Z)/0:0); Erucic acid; Glycerol; Glycerol 3-phosphate; Glycerone phosphate; Hydrogen Ion; MG(0:0/22:1(13Z)/0:0); MG(22:1(13Z)/0:0/0:0); TG(20:0/22:1(13Z)/22:1(13Z)); Water; an electron-transfer quinone; electron-transfer quinol

Reactions:
1. Water + TG(20:0/22:1(13Z)/22:1(13Z)) => Hydrogen Ion + DG(20:0/22:1(13Z)/0:0) + Erucic acid; enzyme: triacylglycerol lipase (SDP1); EC 3.1.1.3
2. Water + DG(20:0/22:1(13Z)/0:0) => Arachidic acid + MG(0:0/22:1(13Z)/0:0) + Hydrogen Ion; enzyme: diglyceride lipase (?); EC 3.1.1.34/3.1.1.79
3. MG(0:0/22:1(13Z)/0:0) => MG(22:1(13Z)/0:0/0:0); spontaneous
4. Water + MG(22:1(13Z)/0:0/0:0) => Glycerol + Hydrogen Ion + Erucic acid; enzyme: acylhydrolase (DSEL); EC 3.1.1.23
5. Glycerol + Adenosine triphosphate <=> Adenosine diphosphate + Hydrogen Ion + Glycerol 3-phosphate; enzyme: glycerol kinase (NHO1); EC 2.7.1.30
6. Transport: Glycerol 3-phosphate [Cytosol] => Glycerol 3-phosphate [Mitochondrial Inner Membrane]; transporter: glycerol 3-phosphate transporter (?)
7. Glycerol 3-phosphate + an electron-transfer quinone => Glycerone phosphate + electron-transfer quinol; enzyme: glycerol-3-phosphate dehydrogenase (SDP6); EC 1.1.5.3

Linked pathways:
diacylglycerol and triacylglycerol biosynthesis via TG(20:0/22:1(13Z)/22:1(13Z))

References:
PMID 22303259, PMID 21477884, PMID 14756771, PMID 12586344, PMID 11130712, PMID 27862469, PMID 11130713